Organism: Rattus norvegicus
Category: Metabolic

Description
A triglyceride (TG, triacylglycerol, TAG, or triacylglyceride) is an ester derived from glycerol and three fatty acids. Triglycerides are the main constituents of body fat in humans and other animals, as well as vegetable fat. They are also present in the blood to enable the bidirectional transference of adipose fat and blood glucose from the liver, and are a major component of human skin oils (Wikipedia). De novo biosynthesis of triglycerides is also known as the phosphatidic acid pathway, and it is mainly associated with the liver and adipose tissue. All membrane-localized enzymes are coloured dark green in the image. First, dihydroxyacetone phosphate (or glycerone phosphate) from glycolysis is used by the cytosolic enzyme glycerol-3-phosphate dehydrogenase [NAD(+)] to synthesize sn-glycerol 3-phosphate. Second, the mitochondrial outer membrane enzyme glycerol-3-phosphate acyltransferase esterifies an acyl-group to the sn-1 position of sn-glycerol 3-phosphate to form 1-acyl-sn-glycerol 3-phosphate (lysophosphatidic acid or LPA). The next three steps are localized to the endoplasmic reticulum membrane. The enzyme 1-acyl-sn-glycerol-3-phosphate acyltransferase converts LPA into phosphatidic acid (1,2-diacyl-sn-glycerol 3-phosphate) by esterifying an acyl-group to the sn-2 position of the glycerol backbone. Next, magnesium-dependent phosphatidate phosphatase catalyzes the conversion of phosphatidic acid into diacylglycerol. Last, the enzyme diacylglycerol O-acyltransferase synthesizes triacylglycerol from diacylglycerol and a fatty acyl-CoA.

Proteins
Glycerol-3-phosphate dehydrogenase [NAD(+)] (Gpd1l, D3ZAP9); Glycerol-3-phosphate acyltransferase 2, mitochondrial (Gpat2, D3ZI76); 1-acylglycerol-3-phosphate O-acyltransferase 1; Lipin 2; Diacylglycerol O-acyltransferase 1 (Dgat1, Q9ERM3)

Metabolites
Coenzyme A; DG(18:1(11Z)/20:2(11Z,14Z)/0:0); Dihydroxyacetone phosphate; Eicosadienoyl-CoA; Glycerol 3-phosphate; Hydrogen Ion; LPA(18:1(11Z)/0:0); NAD; NADH; PA(18:1(11Z)/20:2(11Z,14Z)); Phosphate; TG(18:1(11Z)/20:2(11Z,14Z)/20:2(11Z,14Z)); Water; cis-Vaccenoyl-CoA

Steps
1. NADH + Dihydroxyacetone phosphate + Hydrogen Ion => NAD + Glycerol 3-phosphate; catalyst: Glycerol-3-phosphate dehydrogenase [NAD(+)], cytoplasmic (Gpd1l)
2. Glycerol 3-phosphate + cis-Vaccenoyl-CoA => Coenzyme A + LPA(18:1(11Z)/0:0); catalyst: Glycerol-3-phosphate acyltransferase 2, mitochondrial (Gpat2)
3. Transport: LPA(18:1(11Z)/0:0) [Mitochondrial Outer Membrane] => LPA(18:1(11Z)/0:0) [Endoplasmic Reticulum Membrane]
4. Eicosadienoyl-CoA + LPA(18:1(11Z)/0:0) => Coenzyme A + PA(18:1(11Z)/20:2(11Z,14Z)); catalyst: 1-acylglycerol-3-phosphate O-acyltransferase 1
5. Water + PA(18:1(11Z)/20:2(11Z,14Z)) => DG(18:1(11Z)/20:2(11Z,14Z)/0:0) + Phosphate; catalyst: Lipin 2
6. DG(18:1(11Z)/20:2(11Z,14Z)/0:0) + Eicosadienoyl-CoA => Coenzyme A + TG(18:1(11Z)/20:2(11Z,14Z)/20:2(11Z,14Z)); catalyst: Diacylglycerol O-acyltransferase (Dgat1)

Linked pathways
Glycolysis via Dihydroxyacetone phosphate

Pathway: De Novo Triacylglycerol Biosynthesis TG(18:1(11Z)/20:2(11Z,14Z)/20:2(11Z,14Z)) (SMP0090275, PW091295)